Glycine Biosynthesis (SMP0391624)

Organism: Parabacteroides sp. D13
Category: Metabolite Pathway / Metabolic
Propagated by homology from SMP0000828

Description
Glycine biosynthesis is dependent on L-serine. L-serine is enters the cell through transporters (serine / threonine:H+ symporter TdcC, serine/threonine: Na symporter , serine:H+ symporter SdaC) and then proceeds through reversible reaction with a tetrahydrofolic acid through a serine hydroxymethyltransferase enzyme in order to produce glycine, 5,10-methylene tetrahydrofolate and water. 5,10-methylene tetrahydrofolate is a major source of one-carbon units used in other metabolic pathways.